Pyruvate metabolism in Lacticaseibacillus manihotivorans DSM 13343 = JCM 12514
Subsystem of Lactobacillus manihotivorans DSM 13343 = JCM 12514 (Tjmoutinho/Lactobacillus), a genome-scale metabolic model of Lacticaseibacillus manihotivorans DSM 13343 = JCM 12514. It holds 8 reactions and 15 genes.
The model file names no subsystems; reactions are grouped by the subsystem or pathway that their identifiers have in BiGG, VMH, KEGG or MetaCyc, so a group may be only a fragment of its pathway.

- 2 Cytochrome c3+ + D-Lactate <-> Pyruvate + 2 H+ + 2 Cytochrome c2+ in the cytosol. (R)-Lactate:ferricytochrome-c 2-oxidoreductase (EC 1.1.2.4), encoded by 1423769_._4_._peg_._2774 or 1423769_._4_._peg_._2864.
- O2 + Phosphate + Pyruvate + H+ -> CO2 + H2O2 + Acetylphosphate in the cytosol. Pyruvate:oxygen 2-oxidoreductase (phosphorylating) (EC 1.2.3.3), encoded by 1423769_._4_._peg_._2294 or 1423769_._4_._peg_._357.
- NAD + D-Lactate <-> NADH + Pyruvate + H+ in the cytosol. (R)-Lactate:NAD+ oxidoreductase (EC 1.1.1.28), encoded by (1423769_._4_._peg_._2774 or 1423769_._4_._peg_._2864) or (1423769_._4_._peg_._2774 or 1423769_._4_._peg_._2864).
- 2 Cytochrome c3+ + L-Lactate <-> Pyruvate + 2 H+ + 2 Cytochrome c2+ in the cytosol. (S)-Lactate:ferricytochrome-c 2-oxidoreductase (EC 1.1.2.3), encoded by 1423769_._4_._peg_._2379 or 1423769_._4_._peg_._2564 or 1423769_._4_._peg_._3180.
- Acetyl-CoA + Formate <-> CoA + Pyruvate in the cytosol. Acetyl-CoA:formate C-acetyltransferase (EC 2.3.1.54), encoded by (1423769_._4_._peg_._3289 or 1423769_._4_._peg_._46) or (1423769_._4_._peg_._3290 or 1423769_._4_._peg_._45).
- Oxaloacetate + H+ -> CO2 + Pyruvate in the cytosol. oxaloacetate carboxy-lyase (pyruvate-forming) (EC 1.1.1.38, 1.1.1.40, 4.1.1.112), encoded by 1423769_._4_._peg_._2165.
- NAD + L-Malate -> NADH + CO2 + Pyruvate in the cytosol. (S)-malate:NAD+ oxidoreductase (decarboxylating) (EC 1.1.1.38, 1.1.1.39), encoded by 1423769_._4_._peg_._823.
- L-Lactate <-> Formate + Acetaldehyde in the cytosol. (S)-lactate acetaldehyde-lyase (formate-forming) (EC 4.1.2.36), encoded by 1423769_._4_._peg_._1747 or 1423769_._4_._peg_._2440.

Genes: 1423769_._4_._peg_._2294, 1423769_._4_._peg_._357, 1423769_._4_._peg_._2774, 1423769_._4_._peg_._2864, 1423769_._4_._peg_._2165, 1423769_._4_._peg_._2379, 1423769_._4_._peg_._2564, 1423769_._4_._peg_._3180, 1423769_._4_._peg_._823, 1423769_._4_._peg_._1747, 1423769_._4_._peg_._2440, 1423769_._4_._peg_._3289, 1423769_._4_._peg_._46, 1423769_._4_._peg_._3290, 1423769_._4_._peg_._45